Path2Models BMID000000142687: Glucosinolate biosynthesis
Organism: Streptococcus equi subsp. zooepidemicus (strain ATCC 35246 / C74-63)
3 reactions and 2 genes.
The model assigns no subsystems; reactions are grouped by the KEGG pathway of their KEGG reaction, so a group may be only a fragment of its pathway. Arrows are two-way because the pipeline did not curate directions.

1. L-Valine:2-oxoglutarate aminotransferase (MNXR32586_i), EC 2.6.1.42, 2.6.1.6
   3-methyl-2-oxobutanoate + L-glutamate ⇌ L-valine zwitterion + 2-oxoglutarate  (intracellular)
   Genes: SeseC_01501 or SeseC_00453

2. L-Isoleucine:2-oxoglutarate aminotransferase (MNXR31743_i), EC 2.6.1.42, 2.6.1.67
   2-oxoglutarate + L-isoleucine zwitterion ⇌ (S)-3-methyl-2-oxovalerate + L-glutamate  (intracellular)
   Genes: SeseC_01501

3. L-Leucine:2-oxoglutarate aminotransferase (MNXR31792_i), EC 2.6.1.42, 2.6.1.6, 2.6.1.67
   4-methyl-2-oxopentanoate + L-glutamate ⇌ L-leucine zwitterion + 2-oxoglutarate  (intracellular)
   Genes: SeseC_01501

Genes: SeseC_01501, SeseC_00453